One subsystem of Path2Models BMID000000141448, a genome-scale metabolic model of Staphylococcus aureus subsp. aureus MSHR1132: 1 reaction and 1 gene.
The model assigns no subsystems; reactions are grouped by the KEGG pathway of their KEGG reaction, so a group may be only a fragment of its pathway. Arrows are two-way because the pipeline did not curate directions.

reaction | equation | compartment | EC | gene rule | PMID
sedoheptulose-7-phosphate:D-glyceraldehyde-3-phosphate glycolaldehydetransferase | sedoheptulose 7-phosphate(2-) + 1-deoxy-1-imino-D-erythrose 4-phosphate <=> 3-amino-3-deoxy-D-fructose 6-phosphate + D-ribose 5-phosphate | intracellular | 2.2.1.-, 2.2.1.1 | tkt [SAMSHR1132_11870] | -

Subsystem: Biosynthesis of ansamycins